One subsystem of blankName (saracardoso/Metabolic_Models), a genome-scale metabolic model of Homo sapiens: 38 reactions and 9 genes.

1. MAR03326, EC 1.3.3.6
   hexacosenoyl-CoA + O2 → H2O2 + trans,cis-2,17-hexacosadienoyl-CoA  (peroxisome)
   Genes: ACOX3 or ACOX1

2. MAR03327, EC 4.2.1.17
   H2O + trans,cis-2,17-hexacosadienoyl-CoA → 3(S)-hydroxy-hexacosenoyl-CoA  (peroxisome)
   Genes: HADHA and EHHADH and ECI1 and ECI2

3. MAR03328, EC 1.1.1.35, 1.1.1.211
   3(S)-hydroxy-hexacosenoyl-CoA + NAD+ → 3-oxo-hexacosenoyl-CoA + H+ + NADH  (peroxisome)
   Genes: ACAA1 and EHHADH and HSD17B4

4. MAR03329, EC 2.3.1.16
   3-oxo-hexacosenoyl-CoA + CoA → (15Z)-tetracosenoyl-CoA + acetyl-CoA  (peroxisome)
   Genes: ACAA1 and MYO5B

5. MAR03330, EC 1.3.3.6
   (15Z)-tetracosenoyl-CoA + O2 → H2O2 + trans,cis-2,15-tetracosadienoyl-CoA  (peroxisome)
   Genes: ACOX3 or ACOX1

6. MAR03331, EC 4.2.1.17
   H2O + trans,cis-2,15-tetracosadienoyl-CoA → 3(S)-hydroxy-cis-15-tetracosaenoyl-CoA  (peroxisome)
   Genes: HADHA and EHHADH and ECI1 and ECI2

7. MAR03332, EC 1.1.1.35, 1.1.1.211
   3(S)-hydroxy-cis-15-tetracosaenoyl-CoA + NAD+ → 3-oxo-cis-15-tetracosaenoyl-CoA + H+ + NADH  (peroxisome)
   Genes: ACAA1 and EHHADH and HSD17B4

8. MAR03333, EC 2.3.1.16
   3-oxo-cis-15-tetracosaenoyl-CoA + CoA → (13Z)-docosenoyl-CoA + acetyl-CoA  (peroxisome)
   Genes: ACAA1 and MYO5B

9. MAR03334, EC 1.3.3.6
   (13Z)-docosenoyl-CoA + O2 → H2O2 + trans,cis-2,13-docosadienoyl-CoA  (peroxisome)
   Genes: ACOX3 or ACOX1

10. MAR03335, EC 4.2.1.17
   H2O + trans,cis-2,13-docosadienoyl-CoA → 3(S)-hydroxy-13-cis-docosenoyl-CoA  (peroxisome)
   Genes: HADHA and EHHADH and ECI1 and ECI2

11. MAR03336, EC 1.1.1.35, 1.1.1.211
   3(S)-hydroxy-13-cis-docosenoyl-CoA + NAD+ → 3-oxo-13cis-docosenoyl-CoA + H+ + NADH  (peroxisome)
   Genes: ACAA1 and EHHADH and HSD17B4

12. MAR03337, EC 2.3.1.16
   3-oxo-13cis-docosenoyl-CoA + CoA → (11Z)-eicosenoyl-CoA + acetyl-CoA  (peroxisome)
   Genes: ACAA1 and MYO5B

13. MAR03338, EC 1.3.3.6
   (11Z)-eicosenoyl-CoA + O2 → H2O2 + trans,cis-2,11-eicosadienoyl-CoA  (peroxisome)
   Genes: ACOX3 or ACOX1

14. MAR03339, EC 4.2.1.17
   H2O + trans,cis-2,11-eicosadienoyl-CoA → 3(S)-hydroxy-11-cis-eicosenoyl-CoA  (peroxisome)
   Genes: HADHA and EHHADH and ECI1 and ECI2

15. MAR03340, EC 1.1.1.35, 1.1.1.211
   3(S)-hydroxy-11-cis-eicosenoyl-CoA + NAD+ → 3-oxo-11-cis-eicosenoyl-CoA + H+ + NADH  (peroxisome)
   Genes: ACAA1 and EHHADH and HSD17B4

16. MAR03341, EC 2.3.1.16
   3-oxo-11-cis-eicosenoyl-CoA + CoA → acetyl-CoA + oleoyl-CoA  (peroxisome)
   Genes: ACAA1 and MYO5B

17. MAR03342, EC 1.3.3.6
   O2 + oleoyl-CoA → H2O2 + trans,cis-octadeca-2,9-dienoyl-CoA  (peroxisome)
   Genes: ACOX3 or ACOX1

18. MAR03343, EC 4.2.1.17
   H2O + trans,cis-octadeca-2,9-dienoyl-CoA → (S)-3-hydroxyoleyleoyl-CoA  (peroxisome)
   Genes: HADHA and EHHADH and ECI1 and ECI2

19. MAR03344, EC 1.1.1.35, 1.1.1.211
   (S)-3-hydroxyoleyleoyl-CoA + NAD+ → 3-oxooleoyl-CoA + H+ + NADH  (peroxisome)
   Genes: ACAA1 and EHHADH and HSD17B4

20. MAR03345, EC 2.3.1.16
   3-oxooleoyl-CoA + CoA → 7-hexadecenoyl-CoA + acetyl-CoA  (peroxisome)
   Genes: ACAA1 and MYO5B

21. MAR03346, EC 1.3.3.6
   7-hexadecenoyl-CoA + O2 → H2O2 + trans,cis-hexadeca-2,7-dienoyl-CoA  (peroxisome)
   Genes: ACOX3 or ACOX1
   Evidence: PMID 1047780, 8973539, 11135616

22. MAR03347, EC 4.2.1.17
   H2O + trans,cis-hexadeca-2,7-dienoyl-CoA → (S)-3-hydroxy-7-hexadecenoyl-CoA  (peroxisome)
   Genes: HADHA and EHHADH and ECI1 and ECI2
   Evidence: PMID 9920399, 10407780, 9568246, 7923814

23. MAR03348, EC 1.1.1.35, 1.1.1.211
   (S)-3-hydroxy-7-hexadecenoyl-CoA + NAD+ → 3-oxo-7-hexadecenoyl-CoA + H+ + NADH  (peroxisome)
   Genes: ACAA1 and EHHADH and HSD17B4
   Evidence: PMID 7923814, 8319713, 11427448, 9920399

24. MAR03349, EC 2.3.1.16
   3-oxo-7-hexadecenoyl-CoA + CoA → 5-tetradecenoyl-CoA + acetyl-CoA  (peroxisome)
   Genes: ACAA1 and MYO5B
   Evidence: PMID 7923814, 9920399, 9568246

25. MAR03350, EC 1.3.3.6
   5-tetradecenoyl-CoA + O2 → H2O2 + trans,cis-myristo-2,5-dienoyl-CoA  (peroxisome)
   Genes: ACOX3 or ACOX1
   Evidence: PMID 1047780, 8973539, 11135616

26. MAR03351, EC 4.2.1.17
   H2O + trans,cis-myristo-2,5-dienoyl-CoA → cis-(3S)-hydroxytetradec-5-enoyl-CoA  (peroxisome)
   Genes: HADHA and EHHADH and ECI1 and ECI2
   Evidence: PMID 9568246, 7923814, 9920399, 10407780

27. MAR03352, EC 1.1.1.35, 1.1.1.211
   cis-(3S)-hydroxytetradec-5-enoyl-CoA + NAD+ → 3-oxomyrist-5-enoyl-CoA + H+ + NADH  (peroxisome)
   Genes: ACAA1 and EHHADH and HSD17B4
   Evidence: PMID 8319713, 11427448, 9920399, 7923814

28. MAR03353, EC 2.3.1.16
   3-oxomyrist-5-enoyl-CoA + CoA → (3Z)-dodecenoyl-CoA + acetyl-CoA  (peroxisome)
   Genes: ACAA1 and MYO5B
   Evidence: PMID 9920399, 9568246, 7923814

29. MAR03355, EC 5.3.3.8
   (2E)-dodecenoyl-CoA ⇌ (3Z)-dodecenoyl-CoA  (peroxisome)
   Genes: HADHA and EHHADH and ECI1 and ECI2
   Evidence: PMID 8486162
   Rhea 23719, 23716; KEGG R04100; MetaNetX MNXR97183

30. MAR03364, EC 1.3.3.6
   O2 + palmitoleoyl-CoA → H2O2 + trans,cis-hexadeca-2,9-dienoyl-CoA  (peroxisome)
   Genes: ACOX3 or ACOX1
   Evidence: PMID 1047780, 8973539, 11135616

31. MAR03365, EC 4.2.1.17
   H2O + trans,cis-hexadeca-2,9-dienoyl-CoA → (S)-3-hydroxypalmitoleoyl-CoA  (peroxisome)
   Genes: HADHA and EHHADH and ECI1 and ECI2
   Evidence: PMID 9920399, 10407780, 9568246, 7923814

32. MAR03367, EC 1.1.1.35, 1.1.1.211
   (S)-3-hydroxypalmitoleoyl-CoA + NAD+ → 3-oxopalmitoleoyl-CoA + H+ + NADH  (peroxisome)
   Genes: ACAA1 and EHHADH and HSD17B4
   Evidence: PMID 7923814, 8319713, 11427448, 9920399

33. MAR03368, EC 2.3.1.16
   3-oxopalmitoleoyl-CoA + CoA → (7Z)-tetradecenoyl-CoA + acetyl-CoA  (peroxisome)
   Genes: ACAA1 and MYO5B
   Evidence: PMID 7923814, 9920399, 9568246

34. MAR03369, EC 1.3.3.6
   (7Z)-tetradecenoyl-CoA + O2 → H2O2 + trans,cis-myristo-2,7-dienoyl-CoA  (peroxisome)
   Genes: ACOX3 or ACOX1
   Evidence: PMID 1047780, 8973539, 11135616

35. MAR03370, EC 4.2.1.17
   H2O + trans,cis-myristo-2,7-dienoyl-CoA → cis-(3S)-hydroxytetradec-7-enoyl-CoA  (peroxisome)
   Genes: HADHA and EHHADH and ECI1 and ECI2
   Evidence: PMID 9568246, 7923814, 9920399, 10407780

36. MAR03372, EC 1.1.1.35, 1.1.1.211
   cis-(3S)-hydroxytetradec-7-enoyl-CoA + NAD+ → 3-oxomyrist-7-enoyl-CoA + H+ + NADH  (peroxisome)
   Genes: ACAA1 and EHHADH and HSD17B4
   Evidence: PMID 8319713, 11427448, 9920399, 7923814

37. MAR03373, EC 2.3.1.16
   3-oxomyrist-7-enoyl-CoA + CoA → (5Z)-dodecenoyl-CoA + acetyl-CoA  (peroxisome)
   Genes: ACAA1 and MYO5B
   Evidence: PMID 9920399, 9568246, 7923814

38. MAR03375, EC 5.3.3.8
   (2E)-dodecenoyl-CoA ⇌ (5Z)-dodecenoyl-CoA  (peroxisome)
   Genes: HADHA and EHHADH and ECI1 and ECI2

Subsystem: Beta oxidation of unsaturated fatty acids (n-9) (peroxisomal)